Metabolic pathways - Pectobacterium parmentieri SCC3193 (part 9 of 9)
KEGG pathway pec01100
Organism: Pectobacterium parmentieri SCC3193 (Prokaryotes > Bacteria > Enterobacteria > Pectobacterium)
The steps and any description are KEGG's general ones. This genome's genes are matched to them by orthology.

## Further reactions
- Pyridoxal <=> Pyridoxamine. Pyridoxamine + H2O + Oxygen <=> Pyridoxal + Ammonia + Hydrogen peroxide (R01710, EC 1.4.3.5). Catalysed by pyridoxamine 5'-phosphate oxidase: W5S_2633.
- Pyridoxal <=> Pyridoxine. Pyridoxine + Oxygen <=> Pyridoxal + Hydrogen peroxide (R01711, EC 1.4.3.5). Catalysed by pyridoxamine 5'-phosphate oxidase: W5S_2633.
- (R)-S-Lactoylglutathione <=> (R)-Lactate. (R)-S-Lactoylglutathione + H2O <=> Glutathione + (R)-Lactate (R01736, EC 3.1.2.6). Catalysed by hydroxyacylglutathione hydrolase: W5S_1045, W5S_2001.
- 2-Keto-D-gluconic acid <=> D-Gluconic acid. D-Gluconic acid + NADP+ <=> 2-Keto-D-gluconic acid + NADPH + H+ (R01739, EC 1.1.1.215). Catalysed by glyoxylate/hydroxypyruvate/2-ketogluconate reductase: W5S_4633.
- O-Acetyl-L-homoserine <=> L-Homoserine. Acetyl-CoA + L-Homoserine <=> CoA + O-Acetyl-L-homoserine (R01776, EC 2.3.1.31). Catalysed by homoserine O-acetyltransferase/O-succinyltransferase: W5S_0442; homoserine O-succinyltransferase/O-acetyltransferase: W5S_4115.
- D-Glucosamine <=> D-Glucosamine 6-phosphate. ATP + D-Glucosamine <=> ADP + D-Glucosamine 6-phosphate (R01961, EC 2.7.1.8). Catalysed by glucosamine kinase: W5S_3816, W5S_3817.
- O-Acetyl-L-homoserine <=> L-Homocysteine. O-Acetyl-L-homoserine + Thiosulfate + Thioredoxin + H+ <=> L-Homocysteine + Sulfite + Thioredoxin disulfide + Acetate (R02026). Catalysed by cystathionine gamma-synthase: W5S_0192; O-acetylhomoserine (thiol)-lyase: W5S_0820.
- Mannitol <=> D-Mannitol 1-phosphate. D-Mannitol 1-phosphate + H2O <=> Mannitol + Orthophosphate (R02167, EC 3.1.3.22). Catalysed by mannitol-1-/sugar-/sorbitol-6-phosphatase: W5S_1372; mannitol-1-/sugar-/sorbitol-6-/2-deoxyglucose-6-phosphatase: W5S_2147.
- D-Mannitol 1-phosphate <=> D-Fructose 6-phosphate. D-Mannitol 1-phosphate + NAD+ <=> D-Fructose 6-phosphate + NADH + H+ (R00758, EC 1.1.1.17). Catalysed by mannitol-1-phosphate 5-dehydrogenase: W5S_4624.
- Propane-1,2-diol <=> (S)-Lactaldehyde. Propane-1,2-diol + NAD+ <=> (S)-Lactaldehyde + NADH + H+ (R02257, EC 1.1.1.77). Catalysed by lactaldehyde reductase: W5S_0743.
- (S)-Lactaldehyde <=> (S)-Lactate. (S)-Lactaldehyde + NAD+ + H2O <=> (S)-Lactate + NADH + H+ (R01446, EC 1.2.1.22). Catalysed by lactaldehyde dehydrogenase / glycolaldehyde dehydrogenase: W5S_4594.
- Arachidonate <=> Phosphatidylcholine. Phosphatidylcholine + H2O <=> 1-Acyl-sn-glycero-3-phosphocholine + Arachidonate (R01317, EC 3.1.1.4). Catalysed by phospholipase A1/A2: W5S_4312.
- Nicotinamide-beta-riboside <=> Nicotinamide. Nicotinamide-beta-riboside + Orthophosphate <=> Nicotinamide + alpha-D-Ribose 1-phosphate (R02294, EC 2.4.2.1). Catalysed by purine-nucleoside phosphorylase: W5S_0727.
- Nicotinamide-beta-riboside <=> Nicotinamide D-ribonucleotide. Nicotinamide D-ribonucleotide + H2O <=> Nicotinamide-beta-riboside + Orthophosphate (R02323, EC 3.1.3.5). Catalysed by 5'-nucleotidase / UDP-sugar diphosphatase: W5S_3225.
- Nicotinamide D-ribonucleotide <=> NAD+. NAD+ + H2O <=> AMP + Nicotinamide D-ribonucleotide (R00103, EC 3.6.1.22, 3.6.1.9). Catalysed by NAD+ diphosphatase: W5S_0233; nucleoside triphosphate diphosphatase: W5S_3684.
- Nicotinamide D-ribonucleotide <=> NAD+. ATP + Nicotinamide D-ribonucleotide <=> Diphosphate + NAD+ (R00137, EC 2.7.7.1, 2.7.7.18). Catalysed by nicotinate-nucleotide adenylyltransferase: W5S_3145; HTH-type transcriptional regulator, transcriptional repressor of NAD biosynthesis genes: W5S_0563.
- Nicotinamide D-ribonucleotide <=> Nicotinate D-ribonucleotide. Nicotinamide D-ribonucleotide + H2O <=> Nicotinate D-ribonucleotide + Ammonia (R02322, EC 3.5.1.42). Catalysed by nicotinamide-nucleotide amidase: W5S_1005.
- Nicotinamide-beta-riboside <=> Nicotinamide D-ribonucleotide. ATP + Nicotinamide-beta-riboside <=> ADP + Nicotinamide D-ribonucleotide (R02324, EC 2.7.1.22). Catalysed by HTH-type transcriptional regulator, transcriptional repressor of NAD biosynthesis genes: W5S_0563.
- Propane-1-ol <=> Propanal. Propane-1-ol + NAD+ <=> Propanal + NADH + H+ (R02377, EC 1.1.1.202). Catalysed by 1-propanol dehydrogenase: W5S_4262.
- L-Rhamnose <=> L-Rhamnulose (R02437, EC 5.3.1.14). Catalysed by L-rhamnose isomerase: W5S_0523.
- L-Rhamnulose <=> L-Rhamnulose 1-phosphate. ATP + L-Rhamnulose <=> ADP + L-Rhamnulose 1-phosphate (R03014, EC 2.7.1.5). Catalysed by rhamnulokinase: W5S_0524.
- L-Rhamnulose 1-phosphate <=> Glycerone phosphate. L-Rhamnulose 1-phosphate <=> Glycerone phosphate + (S)-Lactaldehyde (R02263, EC 4.1.2.19). Catalysed by rhamnulose-1-phosphate aldolase: W5S_0522.
- Deoxycytidine <=> Deoxyuridine. Deoxycytidine + H2O <=> Deoxyuridine + Ammonia (R02485, EC 3.5.4.5). Catalysed by cytidine deaminase: W5S_2954.
- Deoxyuridine <=> dUMP. ATP + Deoxyuridine <=> ADP + dUMP (R02099, EC 2.7.1.21). Catalysed by thymidine kinase: W5S_2227.
- Deoxyuridine <=> dUMP. dUMP + H2O <=> Deoxyuridine + Orthophosphate (R02102, EC 3.1.3.5, 3.1.3.89). Catalysed by 5'-deoxynucleotidase: W5S_1374; 5'-nucleotidase / UDP-sugar diphosphatase: W5S_3225.
- Deoxyuridine <=> Uracil. Deoxyuridine + Orthophosphate <=> Uracil + 2-Deoxy-D-ribose 1-phosphate (R02484, EC 2.4.2.3, 2.4.2.4, 2.4.2.1). Catalysed by uridine phosphorylase: W5S_4503; thymidine phosphorylase: W5S_0725; purine-nucleoside phosphorylase: W5S_0727.
- (R)-S-Lactoylglutathione <=> Methylglyoxal. (R)-S-Lactoylglutathione <=> Glutathione + Methylglyoxal (R02530, EC 4.4.1.5). Catalysed by lactoylglutathione lyase: W5S_2453, W5S_2639.
- Mannitol <=> D-Mannitol 1-phosphate. Protein N(pi)-phospho-L-histidine + Mannitol <=> Protein histidine + D-Mannitol 1-phosphate (R02704, EC 2.7.1.197). Catalysed by mannitol PTS system EIICBA or EIICB component: W5S_4625.
- beta-D-Fructose 6-phosphate <=> alpha-D-Glucose 6-phosphate. alpha-D-Glucose 6-phosphate <=> beta-D-Fructose 6-phosphate (R02740, EC 5.3.1.9). Catalysed by glucose-6-phosphate isomerase: W5S_4102.
- 2-Deoxy-D-ribose 1-phosphate <=> 2-Deoxy-D-ribose 5-phosphate (R02749, EC 5.4.2.7). Catalysed by phosphopentomutase: W5S_0726.
- 2-Deoxy-D-ribose 5-phosphate <=> D-Glyceraldehyde 3-phosphate. 2-Deoxy-D-ribose 5-phosphate <=> D-Glyceraldehyde 3-phosphate + Acetaldehyde (R01066, EC 4.1.2.4). Catalysed by deoxyribose-phosphate aldolase: W5S_1896.
- 2-Deoxy-D-ribose 5-phosphate <=> Deoxyribose. 2-Deoxy-D-ribose 5-phosphate + ADP <=> Deoxyribose + ATP (R02750, EC 2.7.1.15). Catalysed by ribokinase: W5S_3859, W5S_4283, W5S_4711.
- 3-Oxoacyl-[acyl-carrier protein] <=> (3R)-3-Hydroxyacyl-[acyl-carrier protein]. (3R)-3-Hydroxyacyl-[acyl-carrier protein] + NADP+ <=> 3-Oxoacyl-[acyl-carrier protein] + NADPH + H+ (R02767, EC 1.1.1.100). Catalysed by 3-oxoacyl-[acyl-carrier protein] reductase: W5S_2788, W5S_3854, W5S_4767.
- (3R)-3-Hydroxyacyl-[acyl-carrier protein] <=> trans-2,3-Dehydroacyl-[acyl-carrier protein]. (3R)-3-Hydroxyacyl-[acyl-carrier protein] <=> trans-2,3-Dehydroacyl-[acyl-carrier protein] + H2O (R10208, EC 4.2.1.59). Catalysed by 3-hydroxyacyl-[acyl-carrier protein] dehydratase / trans-2-decenoyl-[acyl-carrier protein] isomerase: W5S_2844; 3-hydroxyacyl-[acyl-carrier-protein] dehydratase: W5S_3348.
- UDP-N-acetylmuramoyl-L-alanine <=> UDP-N-acetylmuramoyl-L-alanyl-D-glutamate. ATP + UDP-N-acetylmuramoyl-L-alanine + D-Glutamate <=> ADP + Orthophosphate + UDP-N-acetylmuramoyl-L-alanyl-D-glutamate (R02783, EC 6.3.2.9). Catalysed by UDP-N-acetylmuramoylalanine--D-glutamate ligase: W5S_3922.
- UDP-N-acetylmuramoyl-L-alanyl-gamma-D-glutamyl-L-lysine <=> UDPMurNAc(oyl-L-Ala-D-gamma-Glu-L-Lys-D-Ala-D-Ala). ATP + UDP-N-acetylmuramoyl-L-alanyl-gamma-D-glutamyl-L-lysine + D-Alanyl-D-alanine <=> ADP + Orthophosphate + UDPMurNAc(oyl-L-Ala-D-gamma-Glu-L-Lys-D-Ala-D-Ala) (R04573, EC 6.3.2.10). Catalysed by UDP-N-acetylmuramoyl-tripeptide--D-alanyl-D-alanine ligase: W5S_3924.
- UDPMurNAc(oyl-L-Ala-D-gamma-Glu-L-Lys-D-Ala-D-Ala) <=> MurAc(oyl-L-Ala-D-gamma-Glu-L-Lys-D-Ala-D-Ala)-diphospho-undecaprenol. UDPMurNAc(oyl-L-Ala-D-gamma-Glu-L-Lys-D-Ala-D-Ala) + di-trans,poly-cis-Undecaprenyl phosphate <=> UMP + MurAc(oyl-L-Ala-D-gamma-Glu-L-Lys-D-Ala-D-Ala)-diphospho-undecaprenol (R05629, EC 2.7.8.13). Catalysed by phospho-N-acetylmuramoyl-pentapeptide-transferase: W5S_3923.
- MurAc(oyl-L-Ala-D-gamma-Glu-L-Lys-D-Ala-D-Ala)-diphospho-undecaprenol <=> Undecaprenyl-diphospho-N-acetylmuramoyl-(N-acetylglucosamine)-L-alanyl-gamma-D-glutamyl-L-lysyl-D-alanyl-D-alanine. MurAc(oyl-L-Ala-D-gamma-Glu-L-Lys-D-Ala-D-Ala)-diphospho-undecaprenol + UDP-N-acetyl-alpha-D-glucosamine <=> Undecaprenyl-diphospho-N-acetylmuramoyl-(N-acetylglucosamine)-L-alanyl-gamma-D-glutamyl-L-lysyl-D-alanyl-D-alanine + UDP (R05662, EC 2.4.1.227). Catalysed by UDP-N-acetylglucosamine--N-acetylmuramyl-(pentapeptide) pyrophosphoryl-undecaprenol N-acetylglucosamine transferase: W5S_3920.
- XTP <=> Xanthosine 5'-phosphate. XTP + H2O <=> Xanthosine 5'-phosphate + Diphosphate (R02720, EC 3.6.1.66). Catalysed by XTP/dITP diphosphohydrolase: W5S_3747.
- Pantetheine <=> Pantetheine 4'-phosphate. ATP + Pantetheine <=> ADP + Pantetheine 4'-phosphate (R02971, EC 2.7.1.33). Catalysed by type I pantothenate kinase: W5S_0208.
- UDP-N-acetylmuramoyl-L-alanine <=> UDP-N-acetylmuramate. ATP + UDP-N-acetylmuramate + L-Alanine <=> ADP + Orthophosphate + UDP-N-acetylmuramoyl-L-alanine (R03193, EC 6.3.2.8). Catalysed by UDP-N-acetylmuramate--alanine ligase: W5S_3919.
- O-Acetyl-L-homoserine <=> L-Cystathionine. O-Acetyl-L-homoserine + L-Cysteine <=> L-Cystathionine + Acetate (R03217, EC 2.5.1.48). Catalysed by cystathionine gamma-synthase: W5S_0192.
- (R)-3-(4-Hydroxyphenyl)lactate <=> 3-(4-Hydroxyphenyl)pyruvate. (R)-3-(4-Hydroxyphenyl)lactate + NAD+ <=> 3-(4-Hydroxyphenyl)pyruvate + NADH + H+ (R03337, EC 1.1.1.237). Catalysed by hydroxycarboxylate dehydrogenase B: W5S_1712, W5S_2077.
- (R)-3-(4-Hydroxyphenyl)lactate <=> 3-(4-Hydroxyphenyl)pyruvate. (R)-3-(4-Hydroxyphenyl)lactate + NADP+ <=> 3-(4-Hydroxyphenyl)pyruvate + NADPH + H+ (R03339, EC 1.1.1.237). Catalysed by hydroxycarboxylate dehydrogenase B: W5S_1712, W5S_2077.
- 2',3'-Cyclic AMP <=> 3'-AMP. 2',3'-Cyclic AMP + H2O <=> 3'-AMP (R03537, EC 3.1.4.16). Catalysed by 2',3'-cyclic-nucleotide 2'-phosphodiesterase / 3'-nucleotidase: W5S_3718, W5S_4660.
- 3'-AMP <=> Adenosine. 3'-AMP + H2O <=> Adenosine + Orthophosphate (R01562, EC 3.1.3.6). Catalysed by 2',3'-cyclic-nucleotide 2'-phosphodiesterase / 3'-nucleotidase: W5S_3718, W5S_4660.
- 2',3'-Cyclic UMP <=> 3'-UMP. 2',3'-Cyclic UMP + H2O <=> 3'-UMP (R03538, EC 3.1.4.16). Catalysed by 2',3'-cyclic-nucleotide 2'-phosphodiesterase / 3'-nucleotidase: W5S_3718, W5S_4660.
- 3'-UMP <=> Uridine. 3'-UMP + H2O <=> Uridine + Orthophosphate (R01877, EC 3.1.3.6). Catalysed by 2',3'-cyclic-nucleotide 2'-phosphodiesterase / 3'-nucleotidase: W5S_3718, W5S_4660.
- Carbamate <=> Carbamoyl phosphate. ATP + Carbamate <=> ADP + Carbamoyl phosphate (R01395, EC 6.3.5.5). Catalysed by carbamoyl-phosphate synthase large subunit: W5S_3989; carbamoyl-phosphate synthase small subunit: W5S_3990.
- D-Allose <=> D-Allose 6-phosphate. ATP + D-Allose <=> ADP + D-Allose 6-phosphate (R03576, EC 2.7.1.55). Catalysed by allose kinase: W5S_3860.
- D-Allose 6-phosphate <=> D-Allulose 6-phosphate (R09030, EC 5.3.1.6). Catalysed by ribose 5-phosphate isomerase B: W5S_0875.
- D-Allulose 6-phosphate <=> D-Fructose 6-phosphate (R09031, EC 5.1.3.-). Catalysed by D-allulose-6-phosphate 3-epimerase: W5S_3861.
- L-Selenocysteine <=> L-Alanine + Hydrogen selenide. L-Selenocysteine + Reduced acceptor <=> Hydrogen selenide + L-Alanine + Acceptor (R03599, EC 4.4.1.16). Catalysed by cysteine desulfurase / selenocysteine lyase: W5S_2730.
- Selenophosphoric acid <=> L-Selenocysteinyl-tRNA(Sec). L-Seryl-tRNA(Sec) + Selenophosphoric acid <=> L-Selenocysteinyl-tRNA(Sec) + Orthophosphate (R08219, EC 2.9.1.1). Catalysed by L-seryl-tRNA(Ser) seleniumtransferase: W5S_0809.
- Linoleate <=> Phosphatidylcholine. Phosphatidylcholine + H2O <=> 1-Acyl-sn-glycero-3-phosphocholine + Linoleate (R07064, EC 3.1.1.4). Catalysed by phospholipase A1/A2: W5S_4312.
- Glutaminyl-tRNA <=> L-Glutamine. ATP + L-Glutamine + tRNA(Gln) <=> AMP + Diphosphate + Glutaminyl-tRNA (R03652, EC 6.1.1.18). Catalysed by glutaminyl-tRNA synthetase: W5S_3118.
- Phylloquinone <=> Phylloquinol. Phylloquinone + NADH + H+ <=> Phylloquinol + NAD+ (R03816, EC 1.6.5.2). Catalysed by NAD(P)H dehydrogenase (quinone): W5S_3719; NAD(P)H dehydrogenase (quinone): W5S_4797.
- 2',3'-Cyclic CMP <=> 3'-CMP. 2',3'-Cyclic CMP + H2O <=> 3'-CMP (R03929, EC 3.1.4.16). Catalysed by 2',3'-cyclic-nucleotide 2'-phosphodiesterase / 3'-nucleotidase: W5S_3718, W5S_4660.
- 3'-CMP <=> Cytidine. 3'-CMP + H2O <=> Cytidine + Orthophosphate (R02370, EC 3.1.3.6). Catalysed by 2',3'-cyclic-nucleotide 2'-phosphodiesterase / 3'-nucleotidase: W5S_3718, W5S_4660.
- 3-Hydroxyisovaleryl-CoA <=> 3-Methylcrotonyl-CoA. 3-Hydroxyisovaleryl-CoA <=> 3-Methylcrotonyl-CoA + H2O (R04137, EC 4.2.1.17). Catalysed by 3-hydroxyacyl-CoA dehydrogenase / enoyl-CoA hydratase / 3-hydroxybutyryl-CoA epimerase: W5S_1328; 3-hydroxyacyl-CoA dehydrogenase / enoyl-CoA hydratase / 3-hydroxybutyryl-CoA epimerase / enoyl-CoA isomerase: W5S_4403.
- alpha-D-Galactosyl-(1->4)-beta-D-galactosyl-(1->4)-beta-D-glucosyl-(1<->1)-ceramide <=> Lactosylceramide. alpha-D-Galactosyl-(1->4)-beta-D-galactosyl-(1->4)-beta-D-glucosyl-(1<->1)-ceramide + H2O <=> D-Galactose + Lactosylceramide (R03618, EC 3.2.1.22). Catalysed by alpha-galactosidase: W5S_0754.
- (2S,3S)-3-Hydroxy-2-methylbutanoyl-CoA <=> 2-Methylacetoacetyl-CoA. (2S,3S)-3-Hydroxy-2-methylbutanoyl-CoA + NAD+ <=> 2-Methylacetoacetyl-CoA + NADH + H+ (R04203, EC 1.1.1.35). Catalysed by 3-hydroxyacyl-CoA dehydrogenase / enoyl-CoA hydratase / 3-hydroxybutyryl-CoA epimerase: W5S_1328; 3-hydroxyacyl-CoA dehydrogenase / enoyl-CoA hydratase / 3-hydroxybutyryl-CoA epimerase / enoyl-CoA isomerase: W5S_4403.
- (2S,3S)-3-Hydroxy-2-methylbutanoyl-CoA <=> 2-Methylbut-2-enoyl-CoA. (2S,3S)-3-Hydroxy-2-methylbutanoyl-CoA <=> 2-Methylbut-2-enoyl-CoA + H2O (R04204, EC 4.2.1.17). Catalysed by 3-hydroxyacyl-CoA dehydrogenase / enoyl-CoA hydratase / 3-hydroxybutyryl-CoA epimerase: W5S_1328; 3-hydroxyacyl-CoA dehydrogenase / enoyl-CoA hydratase / 3-hydroxybutyryl-CoA epimerase / enoyl-CoA isomerase: W5S_4403.
- L-Selenocysteine <=> L-Selenocystathionine. O-Phosphorylhomoserine + L-Selenocysteine <=> L-Selenocystathionine + Orthophosphate (R04944, EC 2.5.1.48). Catalysed by cystathionine gamma-synthase: W5S_0192.
- L-Selenocystathionine <=> Selenohomocysteine. L-Selenocystathionine + H2O <=> Selenohomocysteine + Ammonia + Pyruvate (R04941, EC 4.4.1.13). Catalysed by cysteine-S-conjugate beta-lyase: W5S_0394, W5S_0947.
- Selenohomocysteine <=> L-Selenomethionine. Selenohomocysteine + 5-Methyltetrahydropteroyltri-L-glutamate <=> L-Selenomethionine + Tetrahydropteroyltri-L-glutamate (R09365, EC 2.1.1.13, 2.1.1.14). Catalysed by 5-methyltetrahydrofolate--homocysteine methyltransferase: W5S_4107; 5-methyltetrahydropteroyltriglutamate--homocysteine methyltransferase: W5S_1276, W5S_4507.
- L-Selenomethionine <=> Selenomethionyl-tRNA(Met). ATP + L-Selenomethionine + tRNA(Met) <=> AMP + Diphosphate + Selenomethionyl-tRNA(Met) (R04773, EC 6.1.1.10). Catalysed by methionyl-tRNA synthetase: W5S_3033.
- L-Selenocysteine <=> L-Selenocystathionine. O-Succinyl-L-homoserine + L-Selenocysteine <=> L-Selenocystathionine + Succinate (R04946, EC 2.5.1.48). Catalysed by cystathionine gamma-synthase: W5S_0192.
- 2',3'-Cyclic GMP <=> Guanosine 3'-phosphate. 2',3'-Cyclic GMP + H2O <=> Guanosine 3'-phosphate (R05135, EC 3.1.4.16). Catalysed by 2',3'-cyclic-nucleotide 2'-phosphodiesterase / 3'-nucleotidase: W5S_3718, W5S_4660.
- Guanosine 3'-phosphate <=> Guanosine. Guanosine 3'-phosphate + H2O <=> Guanosine + Orthophosphate (R02148, EC 3.1.3.6). Catalysed by 2',3'-cyclic-nucleotide 2'-phosphodiesterase / 3'-nucleotidase: W5S_3718, W5S_4660.
- trans-3-Chloroallyl aldehyde <=> trans-3-Chloro-2-propene-1-ol. trans-3-Chloro-2-propene-1-ol + NAD+ <=> trans-3-Chloroallyl aldehyde + NADH + H+ (R05233, EC 1.1.1.1). Catalysed by S-(hydroxymethyl)glutathione dehydrogenase / alcohol dehydrogenase: W5S_1884; acetaldehyde dehydrogenase / alcohol dehydrogenase: W5S_2228; alcohol dehydrogenase, propanol-preferring: W5S_1196.
- cis-3-Chloroallyl aldehyde <=> cis-3-Chloro-2-propene-1-ol. cis-3-Chloro-2-propene-1-ol + NAD+ <=> cis-3-Chloroallyl aldehyde + NADH + H+ (R05234, EC 1.1.1.1). Catalysed by S-(hydroxymethyl)glutathione dehydrogenase / alcohol dehydrogenase: W5S_1884; acetaldehyde dehydrogenase / alcohol dehydrogenase: W5S_2228; alcohol dehydrogenase, propanol-preferring: W5S_1196.
- cis-2-Chloro-4-carboxymethylenebut-2-en-1,4-olide <=> 2-Chloromaleylacetate. cis-2-Chloro-4-carboxymethylenebut-2-en-1,4-olide + H2O <=> 2-Chloromaleylacetate (R05511, EC 3.1.1.45). Catalysed by carboxymethylenebutenolidase: W5S_4504.
- D-Galactarate <=> 5-Dehydro-4-deoxy-D-glucarate. D-Galactarate <=> 5-Dehydro-4-deoxy-D-glucarate + H2O (R05608, EC 4.2.1.42). Catalysed by galactarate dehydratase: W5S_3695; L-talarate/galactarate dehydratase: W5S_3388.
- Reduced riboflavin <=> Riboflavin. Reduced riboflavin + NADP+ <=> Riboflavin + NADPH + H+ (R05707, EC 1.5.1.41). Catalysed by NAD(P)H-flavin reductase: W5S_4406.
- D-Sorbitol <=> Sorbitol 6-phosphate. Protein N(pi)-phospho-L-histidine + D-Sorbitol <=> Protein histidine + Sorbitol 6-phosphate (R05820, EC 2.7.1.198). Catalysed by glucitol/sorbitol PTS system EIIA component: W5S_0876.
- (6Z,9Z,12Z)-Octadecatrienoic acid <=> Linoleate. Linoleate + 2 Reduced ferredoxin + Oxygen + 2 H+ <=> (6Z,9Z,12Z)-Octadecatrienoic acid + 2 Oxidized ferredoxin + 2 H2O (R07063, EC 1.14.19.46). Catalysed by sn-1 linoleoyl-lipid 6-desaturase: W5S_4596, W5S_4597.
- 1-(1-Alkenyl)-sn-glycero-3-phosphoethanolamine <=> O-1-Alk-1-enyl-2-acyl-sn-glycero-3-phosphoethanolamine. O-1-Alk-1-enyl-2-acyl-sn-glycero-3-phosphoethanolamine + H2O <=> 1-(1-Alkenyl)-sn-glycero-3-phosphoethanolamine + Carboxylate (R07379, EC 3.1.1.4). Catalysed by phospholipase A1/A2: W5S_4312.
- 4-Fluoromuconolactone <=> 2-Maleylacetate. 4-Fluoromuconolactone + H2O <=> 2-Maleylacetate + Hydrofluoric acid (R08121, EC 3.1.1.45). Catalysed by carboxymethylenebutenolidase: W5S_4504.
- N-Acetyl-D-galactosamine <=> N-Acetyl-D-galactosamine 6-phosphate. N-Acetyl-D-galactosamine + Protein N(pi)-phospho-L-histidine <=> N-Acetyl-D-galactosamine 6-phosphate + Protein histidine (R08366, EC 2.7.1.-). Catalysed by N-acetylgalactosamine PTS system EIIA component: W5S_2369; N-acetylgalactosamine PTS system EIIB component: W5S_2366; N-acetylgalactosamine PTS system EIIC component: W5S_2367; N-acetylgalactosamine PTS system EIID component: W5S_2368.
- N-Acetyl-D-galactosamine 6-phosphate <=> D-Galactosamine 6-phosphate. N-Acetyl-D-galactosamine 6-phosphate + H2O <=> D-Galactosamine 6-phosphate + Acetate (R05168, EC 3.5.1.-). Catalysed by N-acetylgalactosamine-6-phosphate deacetylase: W5S_2370.
- D-Galactosamine <=> D-Galactosamine 6-phosphate. D-Galactosamine + Protein N(pi)-phospho-L-histidine <=> D-Galactosamine 6-phosphate + Protein histidine (R08367, EC 2.7.1.-). Catalysed by N-acetylgalactosamine PTS system EIIA component: W5S_2369.
- Reduced riboflavin <=> Riboflavin. Reduced riboflavin + NAD+ <=> Riboflavin + NADH + H+ (R09750, EC 1.5.1.41). Catalysed by NAD(P)H-flavin reductase: W5S_4406.
- 1D-chiro-Inositol <=> 1-Keto-D-chiro-inositol. 1D-chiro-Inositol + NAD+ <=> 1-Keto-D-chiro-inositol + NADH + H+ (R09951, EC 1.1.1.369). Catalysed by myo-inositol 2-dehydrogenase / D-chiro-inositol 1-dehydrogenase: W5S_0941, W5S_2985.
- Linamarin <=> Acetone cyanohydrin. Linamarin + H2O <=> Acetone cyanohydrin + beta-D-Glucose (R10040, EC 3.2.1.21). Catalysed by beta-glucosidase: W5S_2900.
- Biotin sulfoxide <=> Biotin. Biotin sulfoxide + NADPH + H+ <=> Biotin + NADP+ + H2O (R10127, EC 1.-.-.-). Catalysed by biotin/methionine sulfoxide reductase: W5S_3381.
- L-Allothreonine <=> L-2-Amino-3-oxobutanoic acid. L-Allothreonine + NADP+ <=> L-2-Amino-3-oxobutanoic acid + NADPH + H+ (R10851, EC 1.1.1.381). Catalysed by 3-hydroxy acid dehydrogenase / malonic semialdehyde reductase: W5S_2295.
- (S)-2-Aminobutanoate <=> 2-Oxobutanoate. (S)-2-Aminobutanoate + 2-Oxoglutarate <=> 2-Oxobutanoate + L-Glutamate (R10991, EC 2.6.1.42). Catalysed by branched-chain amino acid aminotransferase: W5S_4382.
- (S)-2-Aminobutanoate <=> gamma-L-Glutamyl-L-2-aminobutyrate. ATP + L-Glutamate + (S)-2-Aminobutanoate <=> ADP + Orthophosphate + gamma-L-Glutamyl-L-2-aminobutyrate (R10993, EC 6.3.2.2). Catalysed by glutamate---cysteine ligase: W5S_1018.
- gamma-L-Glutamyl-L-2-aminobutyrate <=> Ophthalmate. ATP + gamma-L-Glutamyl-L-2-aminobutyrate + Glycine <=> ADP + Orthophosphate + Ophthalmate (R10994, EC 6.3.2.3). Catalysed by glutathione synthase: W5S_4055.
- Oxamate <=> Oxalate. Oxamate + H2O <=> Oxalate + Ammonia (R11617, EC 3.5.1.126). Catalysed by oxamate amidohydrolase: W5S_3607.
- H. pylori KDO2-lipid IVA <=> Stearoyl-KDO2-lipid IVA. Octadecanoyl-[acyl-carrier protein] + H. pylori KDO2-lipid IVA <=> Stearoyl-KDO2-lipid IVA + Acyl-carrier protein (R12193, EC 2.3.1.-). Catalysed by Kdo2-lipid IVA lauroyltransferase/acyltransferase: W5S_2807.
- Acyl-[acyl-carrier protein] <=> Acyl phosphate. Acyl-[acyl-carrier protein] + Orthophosphate <=> Acyl phosphate + Acyl-carrier protein (R12240, EC 2.3.1.274). Catalysed by phosphate acyltransferase: W5S_2791.
- Daidzin <=> Daidzein. Daidzin + H2O <=> Daidzein + beta-D-Glucose (R13051, EC 3.2.1.21). Catalysed by beta-glucosidase: W5S_2900.
- D-Cysteate <=> Pyruvate. D-Cysteate + H2O <=> Pyruvate + HSO3- + Ammonia (R13759). Catalysed by L-cysteate sulfo-lyase: W5S_1716.
- Acyl-[acyl-carrier protein] + Malonyl-[acyl-carrier protein] <=> 3-Oxoacyl-[acyl-carrier protein] + CO2 + Acyl-carrier protein (R02768, EC 2.3.1.179, 2.3.1.41). Catalysed by 3-oxoacyl-[acyl-carrier-protein] synthase I: W5S_1343, W5S_4765; 3-oxoacyl-[acyl-carrier-protein] synthase II: W5S_2786, W5S_4768.

## Other genes on the map
- W5S_1418: Cyd operon protein YbgT [K00424; EC 7.1.1.7]
- W5S_3083: Cyd operon protein YbgT [K00424; EC 7.1.1.7]
- W5S_4728: ATP synthase subunit a [K02108]
- W5S_4730: ATP synthase subunit b [K02109]
- W5S_4729: ATP synthase subunit c [K02110]
- W5S_4732: ATP synthase subunit alpha [K02111; EC 7.1.2.2, 7.2.2.1]
- W5S_4734: ATP synthase subunit beta [K02112; EC 7.1.2.2, 7.2.2.1]
- W5S_4731: ATP synthase subunit delta [K02113]
- W5S_4735: ATP synthase epsilon chain [K02114]
- W5S_4733: ATP synthase gamma chain [K02115]
- W5S_3268: Cytochrome o ubiquinol oxidase, subunit III [K02299]
- W5S_3269: Cytochrome o ubiquinol oxidase subunit IV [K02300]
- W5S_3120: Glucosamine-6-phosphate deaminase [K02564; EC 3.5.99.6]
- W5S_4691: Ferredoxin-1, chloroplastic [K02639]
- W5S_3012: Lipopolysaccharide 1,6-galactosyltransferase [K02840; EC 2.4.1.-]
- W5S_4523: Lipopolysaccharide heptosyltransferase I [K02841; EC 2.4.99.23]
- W5S_4521: Heptosyl transferase [K02843; EC 2.4.99.24]
- W5S_4522: ADP-heptose-LPS heptosyltransferase II [K02843; EC 2.4.99.24]
- W5S_4528: Lipopolysaccharide core biosynthesis protein RfaG [K02844; EC 2.4.1.-]
- W5S_4524: Lipid A-core:surface polymer ligase WaaL [K02847; EC 2.4.99.26]
- W5S_4526: Lipid A-core:surface polymer ligase WaaL [K02847; EC 2.4.99.26]
- W5S_4527: Lipopolysaccharide core biosynthesis glycosyltransferase RfaQ [K02849; EC 2.4.99.25]
- W5S_4529: Lipopolysaccharide 1,3-galactosyltransferase [K03275; EC 2.4.1.-]
- W5S_4530: Lipopolysaccharide 1,3-galactosyltransferase [K03276; EC 2.4.1.-]
- W5S_3926: Peptidoglycan synthetase FtsI [K03587; EC 3.4.16.4]
- W5S_0323: Monofunctional biosynthetic peptidoglycan transglycosylase [K03814; EC 2.4.99.28]
- W5S_2772: Respiratory NADH dehydrogenase 2/cupric reductase [K03885; EC 1.6.5.9]
- W5S_1072: Penicillin-binding protein 1B [K05365; EC 2.4.99.28, 3.4.16.4]
- W5S_4226: Penicillin-binding protein 1A [K05366; EC 2.4.99.28, 3.4.16.4]
- W5S_3148: Penicillin-binding protein 2 [K05515; EC 3.4.16.4]
- W5S_1894: D-alanyl-D-alanine carboxypeptidase fraction A [K07258; EC 3.4.16.4]
- W5S_3151: D-alanyl-D-alanine carboxypeptidase fraction A [K07258; EC 3.4.16.4]
- W5S_0698: D-alanyl-D-alanine carboxypeptidase/D-alanyl-D-alanine-endopeptidase [K07259; EC 3.4.16.4, 3.4.21.-]
- W5S_0722: Putative lipid carrier protein [K24843]

## Modules complete in this genome
- Valine/isoleucine biosynthesis, pyruvate => valine / 2-oxobutanoate => isoleucine (M00019)
- Serine biosynthesis, glycerate-3P => serine (M00020)
- Cysteine biosynthesis, serine => cysteine (M00021)
- Shikimate pathway, phosphoenolpyruvate + erythrose-4P => chorismate (M00022)
- Tryptophan biosynthesis, chorismate => tryptophan (M00023)
- Phenylalanine biosynthesis, chorismate => phenylpyruvate => phenylalanine (M00024)
- Tyrosine biosynthesis, chorismate => HPP => tyrosine (M00025)
- Riboflavin biosynthesis, plants and bacteria, GTP => riboflavin/FMN/FAD (M00125)
- Tetrahydrofolate biosynthesis, GTP => THF (M00126)
- Fumarate reductase, prokaryotes (M00150)
- C10-C20 isoprenoid biosynthesis, bacteria (M00364)
- Histidine biosynthesis, PRPP => histidine (M00026)
- Ornithine biosynthesis, glutamate => ornithine (M00028)
- Thiamine biosynthesis, prokaryotes, AIR (+ DXP/tyrosine) => TMP/TPP (M00127)
- De novo purine biosynthesis, PRPP + glutamine => IMP (M00048)
- Adenine ribonucleotide biosynthesis, IMP => ADP,ATP (M00049)
- Guanine ribonucleotide biosynthesis, IMP => GDP,GTP (M00050)
- De novo pyrimidine biosynthesis, glutamine (+ PRPP) => UMP (M00051)
- Pyrimidine ribonucleotide biosynthesis, UMP => UDP/UTP,CDP/CTP (M00052)
- Deoxyribonucleotide biosynthesis, ADP/GDP/CDP/UDP => dATP/dGTP/dCTP/dUTP (M00053)
- beta-Oxidation, acyl-CoA synthesis (M00086)
- KDO2-lipid A biosynthesis, Raetz pathway, LpxL-LpxM type (M00060)
- Glucuronate degradation, glucuronate => pyruvate + glyceraldehyde-3P (M00061)
- CMP-KDO biosynthesis, ribulose-5P => CMP-KDO (M00063)
- ADP-LDmanHep biosynthesis, sedoheptulose-7P => ADP-LDmanHep (M00064)
- Cytochrome bd ubiquinol oxidase (M00153)
- Histidine degradation, histidine => N-formiminoglutamate => glutamate (M00045)
- NADH:quinone oxidoreductase, prokaryotes (M00144)
- Succinate dehydrogenase, prokaryotes (M00149)
- Citrate cycle, first carbon oxidation, oxaloacetate => 2-oxoglutarate (M00010)
- Citrate cycle, second carbon oxidation, 2-oxoglutarate => oxaloacetate (M00011)
- Glyoxylate cycle (M00012)
- Glycolysis, core module involving three-carbon compounds (M00002)
- Gluconeogenesis, oxaloacetate => fructose-6P (M00003)
- Pentose phosphate pathway (Pentose phosphate cycle) (M00004)
- PRPP biosynthesis, ribose-5P => PRPP (M00005)
- Pentose phosphate pathway, oxidative phase, glucose-6P => ribulose-5P (M00006)
- Glycolysis (Embden-Meyerhof pathway), glucose => pyruvate (M00001)
- NAD biosynthesis, aspartate => quinolinate => NAD (M00115)
- Menaquinone biosynthesis, chorismate (+ polyprenyl-PP) => menaquinol (M00116)
- Ubiquinone biosynthesis, prokaryotes, chorismate (+ polyprenyl-PP) => ubiquinol (M00117)
- Glutathione biosynthesis, glutamate => glutathione (M00118)
- Pantothenate biosynthesis, valine/L-aspartate => pantothenate (M00119)
- Pentose phosphate pathway, non-oxidative phase, fructose-6P => ribose-5P (M00007)
- Entner-Doudoroff pathway, glucose-6P => glyceraldehyde-3P + pyruvate (M00008)
- Citrate cycle (TCA cycle, Krebs cycle) (M00009)
- Proline biosynthesis, glutamate => proline (M00015)
- Lysine biosynthesis, succinyl-DAP pathway, aspartate => lysine (M00016)
- Methionine biosynthesis, aspartate => homoserine => methionine (M00017)
- Threonine biosynthesis, aspartate => homoserine => threonine (M00018)
- Coenzyme A biosynthesis, pantothenate => CoA (M00120)
- Heme biosynthesis, plants and bacteria, glutamate => heme (M00121)
- Biotin biosynthesis, pimeloyl-ACP/CoA => biotin (M00123)
- Pyridoxal phosphate biosynthesis, erythrose-4P => pyridoxal-P (M00124)
- C5 isoprenoid biosynthesis, non-mevalonate pathway (M00096)
- Assimilatory sulfate reduction, sulfate => H2S (M00176)
- UDP-Glc biosynthesis, Glc => UDP-Glc (M00549)
- Galactonate degradation, De Ley-Doudoroff pathway, galactonate => glycerate-3P (M00552)
- Glycine cleavage system (M00621)
- Galactose degradation, Leloir pathway, galactose => alpha-D-glucose-1P (M00632)
- Und-P-alpha-L-Ara4N biosynthesis, UDP-Glc => UDP-L-Ara4FN => Und-P-alpha-L-Ara4N (M00761)
- Cytochrome o ubiquinol oxidase (M00417)
- Assimilatory nitrate reduction, nitrate => ammonia (M00531)
- UDP-Gal biosynthesis, Gal => UDP-Gal (M00554)
- Dissimilatory nitrate reduction, nitrate => ammonia (M00530)
- Isoleucine biosynthesis, threonine => 2-oxobutanoate => isoleucine (M00570)
- Pimeloyl-ACP biosynthesis, BioC-BioH pathway, malonyl-ACP => pimeloyl-ACP (M00572)
- Galacturonate degradation, bacteria, galacturonate => pyruvate + glyceraldehyde-3P (M00631)
- F-type ATPase, prokaryotes and chloroplasts (M00157)
- Phosphate acetyltransferase-acetate kinase pathway, acetyl-CoA => acetate (M00579)
- Leucine biosynthesis, 2-oxoisovalerate => 2-oxoisocaproate (M00432)
- Fatty acid biosynthesis, initiation (M00082)
- Fatty acid biosynthesis, elongation (M00083)
- CAM (Crassulacean acid metabolism), dark (M00168)
- Pyruvate oxidation, pyruvate => acetyl-CoA (M00307)
- beta-Oxidation (M00087)
- Phosphatidylethanolamine (PE) biosynthesis, PA => PS => PE (M00093)
- Arginine biosynthesis, ornithine => arginine (M00844)
- Siroheme biosynthesis, glutamyl-tRNA => siroheme (M00846)
- Glycogen degradation, glycogen => glucose-6P (M00855)
- dTDP-L-Rha biosynthesis, Glc-1P => dTDP-L-Rha (M00793)
- Glycogen biosynthesis, glucose-1P => glycogen/starch (M00854)
- Lipoic acid biosynthesis, plants and bacteria, octanoyl-ACP => dihydrolipoyl-E2/H (M00881)
- Molybdenum cofactor biosynthesis, GTP => molybdenum cofactor (M00880)
- Pyrimidine deoxyribonucleotide biosynthesis, UDP => dTTP (M00938)
- Proline degradation, proline => glutamate (M00970)
- UDP-GlcNAc biosynthesis, prokaryotes, Fru-6P => UDP-GlcNAc (M00909)
- Aerobactin biosynthesis, lysine => aerobactin (M00918)
- Thiamine salvage pathway, HMP/HET => TMP (M00899)
- Ubiquinone biosynthesis, O2-independent, prokaryotes, chorismate (+ polyprenyl-PP) => ubiquinol (M00989)
- UDP-MurNAc biosynthesis, Fru-6P => UDP-MurNAc (M00995)
- PreQ1 biosynthesis, GTP => 7-Aminomethyl-7-deazaguanine (M00988)
- UDP-ManNAcA biosynthesis, UDP-GlcNAc => UDP-ManNAcA (M01014)
- UDP-Galf biosynthesis, UDP-Glc => UDP-Galf (M01004)
- dTDP-D-Fuc4NAc biosynthesis, Glc-1P => dTDP-D-Fuc4NAc (M01025)
